# Cardiolipin Biosynthesis CL(a-13:0/i-18:0/a-17:0/a-17:0) (SMP0047248, PW048154)

Organism: Homo sapiens
Category: Disease

## Reactions and transport
1. NADH + Dihydroxyacetone phosphate + Hydrogen Ion => NAD + Glycerol 3-phosphate; catalysed by Glycerol-3-phosphate dehydrogenase [NAD(+)], cytoplasmic (GPD1)
2. Anteisotridecanoyl-CoA + Glycerol 3-phosphate => Coenzyme A + LPA(a-13:0/0:0); catalysed by Glycerol-3-phosphate acyltransferase 1, mitochondrial (GPAM)
3. Isooctadecanoyl-CoA + LPA(a-13:0/0:0) => Coenzyme A + PA(a-13:0/i-18:0); catalysed by 1-acyl-sn-glycerol-3-phosphate acyltransferase epsilon (AGPAT5)
4. Cytidine triphosphate + PA(a-13:0/i-18:0) => CDP-DG(a-13:0/i-18:0) + Pyrophosphate; catalysed by Phosphatidate cytidylyltransferase 2 (CDS2); EC 2.7.7.41
5. CDP-DG(a-13:0/i-18:0) + Glycerol 3-phosphate => Cytidine monophosphate + PGP(a-13:0/i-18:0); catalysed by CDP-diacylglycerol--glycerol-3-phosphate 3-phosphatidyltransferase, mitochondrial (PGS1); EC 2.7.8.5
6. Water + PGP(a-13:0/i-18:0) => PG(a-13:0/i-18:0) + Phosphate; catalysed by Phosphatidylglycerophosphatase and protein-tyrosine phosphatase 1 (PTPMT1)
7. PG(a-13:0/i-18:0) + CDP-DG(a-17:0/a-17:0) => Cytidine monophosphate + CL(a-13:0/i-18:0/a-17:0/a-17:0); catalysed by Cardiolipin synthase (CRLS1)

## Linked pathways
Glycolysis via Dihydroxyacetone phosphate

## Proteins
Phosphatidate cytidylyltransferase 2 (CDS2, O95674); Cardiolipin synthase (CRLS1, Q9UJA2); CDP-diacylglycerol--glycerol-3-phosphate 3-phosphatidyltransferase, mitochondrial (PGS1, Q32NB8); Glycerol-3-phosphate acyltransferase 1, mitochondrial (GPAM, Q9HCL2); Glycerol-3-phosphate dehydrogenase [NAD(+)], cytoplasmic (GPD1, P21695); Phosphatidylglycerophosphatase and protein-tyrosine phosphatase 1 (PTPMT1, Q8WUK0); 1-acyl-sn-glycerol-3-phosphate acyltransferase epsilon (AGPAT5, Q9NUQ2)

## Metabolites
Anteisotridecanoyl-CoA; CDP-DG(a-13:0/i-18:0); CDP-DG(a-17:0/a-17:0); CL(a-13:0/i-18:0/a-17:0/a-17:0); Coenzyme A; Cytidine monophosphate; Cytidine triphosphate; Dihydroxyacetone phosphate; Glycerol 3-phosphate; Hydrogen Ion; Isooctadecanoyl-CoA; LPA(a-13:0/0:0); NAD; NADH; PA(a-13:0/i-18:0); PG(a-13:0/i-18:0); PGP(a-13:0/i-18:0); Phosphate; Pyrophosphate; Water

## Summary
Cardiolipin (CL) is an important component of the inner mitochondrial membrane where it constitutes about 20% of the total lipid composition. It is essential for the optimal function of numerous enzymes that are involved in mitochondrial energy metabolism. (Wikipedia) Cardiolipin biosynthesis occurs mainly in the mitochondria, but there also exists an alternative synthesis route for CDP-diacylglycerol that takes place in the endoplasmic reticulum. This second route may supplement this pathway. All membrane-localized enzymes are coloured dark green in the image. First, dihydroxyacetone phosphate (or glycerone phosphate) from glycolysis is used by the cytosolic enzyme glycerol-3-phosphate dehydrogenase [NAD(+)] to synthesize sn-glycerol 3-phosphate. Second, the mitochondrial outer membrane enzyme glycerol-3-phosphate acyltransferase esterifies an acyl-group to the sn-1 position of sn-glycerol 3-phosphate to form 1-acyl-sn-glycerol 3-phosphate (lysophosphatidic acid or LPA). Third, the enzyme 1-acyl-sn-glycerol-3-phosphate acyltransferase converts LPA into phosphatidic acid (PA or 1,2-diacyl-sn-glycerol 3-phosphate) by esterifying an acyl-group to the sn-2 position of the glycerol backbone. PA is then transferred to the inner mitochondrial membrane to continue cardiolipin synthesis. Fourth, magnesium-dependent phosphatidate cytidylyltransferase catalyzes the conversion of PA into CDP-diacylglycerol. Fifth, CDP-diacylglycerol--glycerol-3-phosphate 3-phosphatidyltransferase synthesizes phosphatidylglycerophosphate (PGP). Sixth, phosphatidylglycerophosphatase and protein-tyrosine phosphatase dephosphorylates PGP to form phosphatidylglycerol (PG). Last, cardiolipin synthase catalyzes the synthesis of cardiolipin by transferring a phosphatidyl group from a second CDP-diacylglycerol to PG. It requires a divalent metal cation cofactor. Newly synthesized cardiolipins undergo remodeling, a process carried out by the enzyme tafazzin. A mutated tafazzin gene disrupts this post-synthetic remodeling and causes Barth syndrome (BTHS), an X-linked human disease (PMID: 16973164). BTHS patients seem to lack acyl specificity and consequently, many potential cardiolipin species can exist (PMID: 16226238).

## References
PMID 16678169, PMID 21173190, PMID 22409430, PMID 18238778, PMID 16460752, PMID 24549054, PMID 7772607, PMID 14702039, PMID 17974005